A KEGG organism pathway
Organism: Pseudomonas viciae (Prokaryotes > Bacteria > other Gammaproteobacteria > Pseudomonas) (part 4 of 11)
The steps and any description are KEGG's general ones. This genome's genes are matched to them by orthology.

Reaction sequence 31
3. 3-Ureidopropionate <=> beta-Alanine. 3-Ureidopropionate + H2O <=> beta-Alanine + CO2 + Ammonia (R00905, EC 3.5.1.6). Catalysed by beta-ureidopropionase / N-carbamoyl-L-amino-acid hydrolase: EPZ47_12170.
4. New starting compound: Thymine <=> (R)-5,6-Dihydrothymine. (R)-5,6-Dihydrothymine + NAD+ <=> Thymine + NADH + H+ (R11026, EC 1.3.1.1). Catalysed by dihydropyrimidine dehydrogenase (NAD+) subunit PreT: EPZ47_12155; dihydropyrimidine dehydrogenase (NAD+) subunit PreA: preA.
5. (R)-5,6-Dihydrothymine <=> (R)-3-Ureidoisobutyrate. (R)-5,6-Dihydrothymine + H2O <=> (R)-3-Ureidoisobutyrate (R03055, EC 3.5.2.2). Catalysed by dihydropyrimidinase: hydA.
6. (R)-3-Ureidoisobutyrate <=> (R)-3-Amino-2-methylpropanoate. (R)-3-Ureidoisobutyrate + H2O <=> (R)-3-Amino-2-methylpropanoate + CO2 + Ammonia (R04666, EC 3.5.1.6). Catalysed by beta-ureidopropionase / N-carbamoyl-L-amino-acid hydrolase: EPZ47_12170.

Reaction sequence 32
1. UDP <=> dUDP. Reaction R02018 (EPZ47_22685, EPZ47_22910), as in step 7 of reaction sequence 19.
2. dUDP <=> dUTP. Reaction R02331 (EPZ47_05240), as in step 8 of reaction sequence 19.
3. dUTP <=> dUMP. dUTP + H2O <=> dUMP + Diphosphate (R02100, EC 3.6.1.23). Catalysed by dUTP diphosphatase: EPZ47_28975.
4. dUMP <=> dTMP. dUMP + 5,10-Methylenetetrahydrofolate <=> Dihydrofolate + dTMP (R02101, EC 2.1.1.45). Catalysed by thymidylate synthase: EPZ47_01065.
5. dTMP <=> dTDP. ATP + dTMP <=> ADP + dTDP (R02094, EC 2.7.4.9). Catalysed by dTMP kinase: EPZ47_20475.
6. dTDP <=> dTTP. ATP + dTDP <=> ADP + dTTP (R02093, EC 2.7.4.6). Catalysed by nucleoside-diphosphate kinase: EPZ47_05240.

Reaction sequence 33 (genes listed for only part of it)
1. AMP <=> IMP. Reaction R00181. No gene is listed for this step.
2. IMP <=> Inosine. IMP + H2O <=> Inosine + Orthophosphate (R01126, EC 3.1.3.5, 3.1.3.-). Catalysed by 5'-nucleotidase: EPZ47_08725; 5'/3'-nucleotidase: surE (EPZ47_05900); GMP/IMP 5'-nucleotidase: EPZ47_01375.
3. From the substrate of step 1: AMP <=> Adenosine. AMP + H2O <=> Adenosine + Orthophosphate (R00183, EC 3.1.3.5). Catalysed by 5'-nucleotidase: EPZ47_08725; 5'/3'-nucleotidase: surE.
4. Adenosine <=> Inosine. Adenosine + H2O <=> Inosine + Ammonia (R01560, EC 3.5.4.4). Catalysed by purine-nucleoside/S-methyl-5'-thioadenosine phosphorylase / adenosine deaminase: pgeF.
5. Inosine <=> Hypoxanthine. Inosine + Orthophosphate <=> Hypoxanthine + alpha-D-Ribose 1-phosphate (R01863, EC 2.4.2.1). Catalysed by purine-nucleoside/S-methyl-5'-thioadenosine phosphorylase / adenosine deaminase: pgeF; purine/pyrimidine-nucleoside phosphorylase: EPZ47_08985.
6. Hypoxanthine <=> Xanthine. Hypoxanthine + NAD+ + H2O <=> Xanthine + NADH + H+ (R01768, EC 1.17.1.4). Catalysed by xanthine dehydrogenase YagR molybdenum-binding subunit: EPZ47_25720; xanthine dehydrogenase YagS FAD-binding subunit: EPZ47_25725; xanthine dehydrogenase small subunit: xdhA (EPZ47_09245); xanthine dehydrogenase large subunit: xdhB (EPZ47_09240); xanthine dehydrogenase YagT iron-sulfur-binding subunit: EPZ47_25730.
7. Xanthine <=> Urate. Xanthine + NAD+ + H2O <=> Urate + NADH + H+ (R02103, EC 1.17.1.4). Catalysed by xanthine dehydrogenase YagR molybdenum-binding subunit: EPZ47_25720; xanthine dehydrogenase YagS FAD-binding subunit: EPZ47_25725; xanthine dehydrogenase small subunit: xdhA; xanthine dehydrogenase large subunit: xdhB; xanthine dehydrogenase YagT iron-sulfur-binding subunit: EPZ47_25730.

Reaction sequence 34
1. IMP <=> Xanthosine 5'-phosphate. IMP + NAD+ + H2O <=> Xanthosine 5'-phosphate + NADH + H+ (R01130, EC 1.1.1.205). Catalysed by IMP dehydrogenase: guaB (EPZ47_05330).
2. Xanthosine 5'-phosphate <=> GMP. ATP + Xanthosine 5'-phosphate + Ammonia <=> AMP + Diphosphate + GMP (R01230, EC 6.3.5.2). Catalysed by GMP synthase (glutamine-hydrolysing): EPZ47_05335. Alternatively: ATP + Xanthosine 5'-phosphate + L-Glutamine + H2O <=> AMP + Diphosphate + GMP + L-Glutamate (R01231, EC 6.3.5.2). Catalysed by GMP synthase (glutamine-hydrolysing): EPZ47_05335.
3. GMP <=> GDP. ATP + GMP <=> ADP + GDP (R00332, EC 2.7.4.8). Catalysed by guanylate kinase: EPZ47_29015.
4. GDP <=> GTP. ATP + GDP <=> ADP + GTP (R00330, EC 2.7.4.6). Catalysed by nucleoside-diphosphate kinase: EPZ47_05240.

Reaction sequence 35
1. UMP <=> UDP. ATP + UMP <=> ADP + UDP (R00158, EC 2.7.4.22). Catalysed by uridylate kinase: EPZ47_05770.
2. UDP <=> UTP. ATP + UDP <=> ADP + UTP (R00156, EC 2.7.4.6). Catalysed by nucleoside-diphosphate kinase: EPZ47_05240.
3. UTP <=> CTP. ATP + UTP + Ammonia <=> ADP + Orthophosphate + CTP (R00571, EC 6.3.4.2). Catalysed by CTP synthase: EPZ47_05850. Alternatively: ATP + UTP + L-Glutamine + H2O <=> ADP + Orthophosphate + CTP + L-Glutamate (R00573, EC 6.3.4.2). Catalysed by CTP synthase: EPZ47_05850.
4. CTP <=> CDP. ATP + CDP <=> ADP + CTP (R00570, EC 2.7.4.6). Catalysed by nucleoside-diphosphate kinase: EPZ47_05240.

Reaction sequence 36
1. L-Tyrosine <=> 3-(4-Hydroxyphenyl)pyruvate. L-Tyrosine + 2-Oxoglutarate <=> 3-(4-Hydroxyphenyl)pyruvate + L-Glutamate (R00734, EC 2.6.1.1, 2.6.1.57, 2.6.1.9). Catalysed by aspartate aminotransferase: EPZ47_07900; histidinol-phosphate aminotransferase: EPZ47_04575, EPZ47_08395; aromatic-amino-acid transaminase: EPZ47_19560.
2. 3-(4-Hydroxyphenyl)pyruvate <=> Homogentisate. 3-(4-Hydroxyphenyl)pyruvate + Oxygen <=> Homogentisate + CO2 (R02521, EC 1.13.11.27). Catalysed by 4-hydroxyphenylpyruvate dioxygenase: hppD (EPZ47_11845).
3. Homogentisate <=> 4-Maleylacetoacetate. Homogentisate + Oxygen <=> 4-Maleylacetoacetate (R02519, EC 1.13.11.5). Catalysed by homogentisate 1,2-dioxygenase: EPZ47_04775.
4. 4-Maleylacetoacetate <=> 4-Fumarylacetoacetate (R03181, EC 5.2.1.2). Catalysed by maleylacetoacetate isomerase: maiA (EPZ47_04785).
5. 4-Fumarylacetoacetate <=> Acetoacetate + Fumarate. Acetoacetate + Fumarate <=> 4-Fumarylacetoacetate + H2O (R01364, EC 3.7.1.2). Catalysed by fumarylacetoacetase: fahA (EPZ47_04780).

Reaction sequence 37
1. L-Histidine <=> Urocanate. L-Histidine <=> Urocanate + Ammonia (R01168, EC 4.3.1.3). Catalysed by histidine ammonia-lyase: hutH (EPZ47_01795), hutH (EPZ47_01800), EPZ47_02245.
2. Urocanate <=> 4-Imidazolone-5-propanoate. 4-Imidazolone-5-propanoate <=> Urocanate + H2O (R02914, EC 4.2.1.49). Catalysed by urocanate hydratase: hutU (EPZ47_01770).
3. 4-Imidazolone-5-propanoate <=> N-Formimino-L-glutamate. 4-Imidazolone-5-propanoate + H2O <=> N-Formimino-L-glutamate (R02288, EC 3.5.2.7). Catalysed by imidazolonepropionase: EPZ47_01805.
4. N-Formimino-L-glutamate <=> N-Formyl-L-glutamate. N-Formimino-L-glutamate + H2O <=> N-Formyl-L-glutamate + Ammonia (R02286, EC 3.5.3.13). Catalysed by formimidoylglutamate deiminase: EPZ47_01755.
5. N-Formyl-L-glutamate <=> L-Glutamate. N-Formyl-L-glutamate + H2O <=> Formate + L-Glutamate (R00525, EC 3.5.1.68). Catalysed by N-formylglutamate deformylase: hutG (EPZ47_01810).

Reaction sequence 38
1. L-Aspartate <=> Iminoaspartate. L-Aspartate + Oxygen <=> Iminoaspartate + Hydrogen peroxide (R00481, EC 1.4.3.16). Catalysed by L-aspartate oxidase: EPZ47_07285.
2. Iminoaspartate <=> Quinolinate. Quinolinate + 2 H2O + Orthophosphate <=> Iminoaspartate + Glycerone phosphate (R04292, EC 2.5.1.72). Catalysed by quinolinate synthase: nadA (EPZ47_23390).
3. Quinolinate <=> Nicotinate D-ribonucleotide. Nicotinate D-ribonucleotide + Diphosphate + CO2 <=> Quinolinate + 5-Phospho-alpha-D-ribose 1-diphosphate (R03348, EC 2.4.2.19). Catalysed by nicotinate-nucleotide pyrophosphorylase (carboxylating): EPZ47_04150.
4. Nicotinate D-ribonucleotide <=> Deamino-NAD+. ATP + Nicotinate D-ribonucleotide <=> Diphosphate + Deamino-NAD+ (R03005, EC 2.7.7.18). Catalysed by nicotinate-nucleotide adenylyltransferase: EPZ47_15000, EPZ47_26125.
5. Deamino-NAD+ <=> NAD+. ATP + Deamino-NAD+ + Ammonia <=> AMP + Diphosphate + NAD+ (R00189, EC 6.3.1.5). Catalysed by NAD+ synthase: EPZ47_02845, EPZ47_14985.

Reaction sequence 39
1. L-Valine <=> 3-Methyl-2-oxobutanoic acid. Reaction R01214 (EPZ47_12075), as in step 5 of reaction sequence 7.
2. 3-Methyl-2-oxobutanoic acid <=> 2-Dehydropantoate. 5,10-Methylenetetrahydrofolate + 3-Methyl-2-oxobutanoic acid + H2O <=> Tetrahydrofolate + 2-Dehydropantoate (R01226, EC 2.1.2.11). Catalysed by 3-methyl-2-oxobutanoate hydroxymethyltransferase: panB (EPZ47_25240).
3. 2-Dehydropantoate <=> (R)-Pantoate. (R)-Pantoate + NADP+ <=> 2-Dehydropantoate + NADPH + H+ (R02472, EC 1.1.1.169). Catalysed by 2-dehydropantoate 2-reductase: EPZ47_08720, EPZ47_23580.
4. New starting compound: L-Aspartate <=> beta-Alanine. L-Aspartate <=> beta-Alanine + CO2 (R00489, EC 4.1.1.11). Catalysed by aspartate 1-decarboxylase: EPZ47_25250.
5. (R)-Pantoate + beta-Alanine <=> Pantothenate. ATP + (R)-Pantoate + beta-Alanine <=> AMP + Diphosphate + Pantothenate (R02473, EC 6.3.2.1). Catalysed by pantoate--beta-alanine ligase: EPZ47_25245.

Reaction sequence 40
1. Pantothenate <=> D-4'-Phosphopantothenate. ATP + Pantothenate <=> ADP + D-4'-Phosphopantothenate (R03018, EC 2.7.1.33). Catalysed by type III pantothenate kinase: EPZ47_26875.
2. D-4'-Phosphopantothenate <=> (R)-4'-Phosphopantothenoyl-L-cysteine. CTP + D-4'-Phosphopantothenate + L-Cysteine <=> CMP + Diphosphate + (R)-4'-Phosphopantothenoyl-L-cysteine (R04231, EC 6.3.2.5). Catalysed by phosphopantothenoylcysteine decarboxylase / phosphopantothenate---cysteine ligase: coaBC (EPZ47_28970).
3. (R)-4'-Phosphopantothenoyl-L-cysteine <=> Pantetheine 4'-phosphate. (R)-4'-Phosphopantothenoyl-L-cysteine <=> Pantetheine 4'-phosphate + CO2 (R03269, EC 4.1.1.36). Catalysed by phosphopantothenoylcysteine decarboxylase / phosphopantothenate---cysteine ligase: coaBC.
4. Pantetheine 4'-phosphate <=> Dephospho-CoA. ATP + Pantetheine 4'-phosphate <=> Diphosphate + Dephospho-CoA (R03035, EC 2.7.7.3). Catalysed by pantetheine-phosphate adenylyltransferase: EPZ47_28180.
5. Dephospho-CoA <=> CoA. ATP + Dephospho-CoA <=> ADP + CoA (R00130, EC 2.7.1.24). Catalysed by dephospho-CoA kinase: EPZ47_25310.

Reaction sequence 41
1. Pimeloyl-[acyl-carrier protein] <=> 8-Amino-7-oxononanoate. Pimeloyl-[acyl-carrier protein] + L-Alanine <=> 8-Amino-7-oxononanoate + Acyl-carrier protein + CO2 (R10124, EC 2.3.1.47). Catalysed by 8-amino-7-oxononanoate synthase: bioF (EPZ47_27300).
2. New starting compound: Pimeloyl-CoA <=> 8-Amino-7-oxononanoate. Pimeloyl-CoA + L-Alanine <=> 8-Amino-7-oxononanoate + CoA + CO2 (R03210, EC 2.3.1.47). Catalysed by 8-amino-7-oxononanoate synthase: bioF.
3. 8-Amino-7-oxononanoate <=> 7,8-Diaminononanoate. S-Adenosyl-L-methionine + 8-Amino-7-oxononanoate <=> S-Adenosyl-4-methylthio-2-oxobutanoate + 7,8-Diaminononanoate (R03231, EC 2.6.1.62). Catalysed by adenosylmethionine---8-amino-7-oxononanoate aminotransferase: EPZ47_27880.
4. 7,8-Diaminononanoate <=> Dethiobiotin. ATP + 7,8-Diaminononanoate + CO2 <=> ADP + Orthophosphate + Dethiobiotin (R03182, EC 6.3.3.3). Catalysed by dethiobiotin synthetase: bioD (EPZ47_27285).
5. Dethiobiotin <=> Biotin. Dethiobiotin + Sulfur donor + 2 S-Adenosyl-L-methionine + 2 e- + 2 H+ <=> Biotin + 2 L-Methionine + 2 5'-Deoxyadenosine (R01078, EC 2.8.1.6). Catalysed by biotin synthase: bioB (EPZ47_27305).

Reaction sequence 42
1. Nitrate <=> Nitrite. Nitrite + Acceptor + H2O <=> Nitrate + Reduced acceptor (R00798, EC 1.7.99.-). Catalysed by nitrate reductase / nitrite oxidoreductase, alpha subunit: EPZ47_13090; nitrate reductase / nitrite oxidoreductase, beta subunit: narH (EPZ47_13095); assimilatory nitrate reductase catalytic subunit: EPZ47_09150; nitrate reductase gamma subunit: narI (EPZ47_13105).
2. Nitrite <=> Nitric oxide. Nitric oxide + H2O + Ferricytochrome c <=> Nitrite + Ferrocytochrome c + H+ (R00783, EC 1.7.2.1). Catalysed by nitrite reductase (NO-forming) / hydroxylamine reductase: EPZ47_12960. Alternatively: Nitric oxide + H2O + Oxidized azurin <=> Nitrite + Reduced azurin + H+ (R00785, EC 1.7.2.1). Catalysed by nitrite reductase (NO-forming) / hydroxylamine reductase: EPZ47_12960.
3. Nitric oxide <=> Nitrous oxide. 2 Nitric oxide + 2 Ferrocytochrome c + 2 H+ <=> Nitrous oxide + 2 Ferricytochrome c + H2O (R00294, EC 1.7.2.5). Catalysed by nitric oxide reductase subunit C: EPZ47_12985; nitric oxide reductase subunit B: EPZ47_12990.
4. Nitrous oxide <=> Nitrogen. Nitrogen + 2 Ferricytochrome c + H2O <=> Nitrous oxide + 2 Ferrocytochrome c + 2 H+ (R02804, EC 1.7.2.4). Catalysed by nitrous-oxide reductase: EPZ47_16205.

Reaction sequence 43
1. 3,4-Dihydroxyphenylacetate <=> 2-Hydroxy-5-carboxymethylmuconate semialdehyde. 3,4-Dihydroxyphenylacetate + Oxygen <=> 2-Hydroxy-5-carboxymethylmuconate semialdehyde (R03303, EC 1.13.11.15). Catalysed by 3,4-dihydroxyphenylacetate 2,3-dioxygenase: hpaD (EPZ47_13760).
2. 2-Hydroxy-5-carboxymethylmuconate semialdehyde <=> 5-Carboxymethyl-2-hydroxymuconate. 2-Hydroxy-5-carboxymethylmuconate semialdehyde + NAD+ + H2O <=> 5-Carboxymethyl-2-hydroxymuconate + NADH + H+ (R04418, EC 1.2.1.60). Catalysed by 5-carboxymethyl-2-hydroxymuconic-semialdehyde dehydrogenase: hpaE (EPZ47_13770).
3. 5-Carboxymethyl-2-hydroxymuconate <=> 5-Carboxy-2-oxohept-3-enedioate (R04379, EC 5.3.3.10). Catalysed by 5-carboxymethyl-2-hydroxymuconate isomerase: EPZ47_07390, EPZ47_13755.
4. 5-Carboxy-2-oxohept-3-enedioate <=> 2-Hydroxyhepta-2,4-dienedioate. 5-Carboxy-2-oxohept-3-enedioate <=> 2-Hydroxyhepta-2,4-dienedioate + CO2 (R04380, EC 4.1.1.68). Catalysed by 5-oxopent-3-ene-1,2,5-tricarboxylate decarboxylase / 2-hydroxyhepta-2,4-diene-1,7-dioate isomerase: EPZ47_13775, EPZ47_13780.
5. 2-Hydroxyhepta-2,4-dienedioate <=> 2-Oxohept-3-enedioate. 2-Oxohept-3-enedioate <=> 2-Hydroxyhepta-2,4-dienedioate (R04134, EC 5.3.3.-). Catalysed by 5-oxopent-3-ene-1,2,5-tricarboxylate decarboxylase / 2-hydroxyhepta-2,4-diene-1,7-dioate isomerase: EPZ47_13775, EPZ47_13780.

Reaction sequence 44
1. D-Galactonate <=> 2-Dehydro-3-deoxy-D-galactonate. D-Galactonate <=> 2-Dehydro-3-deoxy-D-galactonate + H2O (R03033, EC 4.2.1.6). Catalysed by galactonate dehydratase: EPZ47_20370.
2. 2-Dehydro-3-deoxy-D-galactonate <=> 2-Dehydro-3-deoxy-6-phospho-D-galactonate. ATP + 2-Dehydro-3-deoxy-D-galactonate <=> ADP + 2-Dehydro-3-deoxy-6-phospho-D-galactonate (R03387, EC 2.7.1.58). Catalysed by 2-dehydro-3-deoxygalactonokinase: EPZ47_20380.
3. 2-Dehydro-3-deoxy-6-phospho-D-galactonate <=> D-Glyceraldehyde 3-phosphate. 2-Dehydro-3-deoxy-6-phospho-D-galactonate <=> Pyruvate + D-Glyceraldehyde 3-phosphate (R01064, EC 4.1.2.21). Catalysed by 2-dehydro-3-deoxyphosphogalactonate aldolase: EPZ47_20375.
4. D-Glyceraldehyde 3-phosphate <=> 3-Phospho-D-glyceroyl phosphate. Reaction R01061 (gap, EPZ47_09550), as in step 5 of reaction sequence 20.
5. 3-Phospho-D-glyceroyl phosphate <=> 3-Phospho-D-glycerate. Reaction R01512 (EPZ47_27760), as in step 4 of reaction sequence 20.

Reaction sequence 45
1. L-Arginine <=> N2-Succinyl-L-arginine. Succinyl-CoA + L-Arginine <=> CoA + N2-Succinyl-L-arginine (R00832, EC 2.3.1.109). Catalysed by arginine N-succinyltransferase: astA (EPZ47_10065), EPZ47_10070, astA (EPZ47_22855), aruF (EPZ47_22860).
2. N2-Succinyl-L-arginine <=> N2-Succinyl-L-ornithine. N2-Succinyl-L-arginine + 2 H2O <=> N2-Succinyl-L-ornithine + CO2 + 2 Ammonia (R04189, EC 3.5.3.23). Catalysed by succinylarginine dihydrolase: astB (EPZ47_22845).
3. N2-Succinyl-L-ornithine <=> N-Succinyl-L-glutamate 5-semialdehyde. N2-Succinyl-L-ornithine + 2-Oxoglutarate <=> N-Succinyl-L-glutamate 5-semialdehyde + L-Glutamate (R04217, EC 2.6.1.81). Catalysed by succinylornithine aminotransferase: EPZ47_22865.
4. N-Succinyl-L-glutamate 5-semialdehyde <=> N-Succinyl-L-glutamate. N-Succinyl-L-glutamate 5-semialdehyde + NAD+ + H2O <=> N-Succinyl-L-glutamate + NADH + H+ (R05049, EC 1.2.1.71). Catalysed by succinylglutamic semialdehyde dehydrogenase: astD (EPZ47_22850).
5. N-Succinyl-L-glutamate <=> L-Glutamate. N-Succinyl-L-glutamate + H2O <=> L-Glutamate + Succinate (R00411, EC 3.5.1.96). Catalysed by succinylglutamate desuccinylase: astE (EPZ47_22835).

Reaction sequence 46
1. GTP <=> (8S)-3',8-Cyclo-7,8-dihydroguanosine 5'-triphosphate. GTP + S-Adenosyl-L-methionine + Reduced acceptor <=> (8S)-3',8-Cyclo-7,8-dihydroguanosine 5'-triphosphate + 5'-Deoxyadenosine + L-Methionine + Acceptor (R09394, EC 4.1.99.22). Catalysed by GTP 3',8-cyclase: moaA (EPZ47_13115), EPZ47_20450, EPZ47_21875.
2. (8S)-3',8-Cyclo-7,8-dihydroguanosine 5'-triphosphate <=> Precursor Z. (8S)-3',8-Cyclo-7,8-dihydroguanosine 5'-triphosphate + H2O <=> Precursor Z + Diphosphate (R11372, EC 4.6.1.17). Catalysed by cyclic pyranopterin monophosphate synthase: moaC (EPZ47_24305).
3. Precursor Z <=> Molybdopterin. Precursor Z + 2 Thiocarboxy-[sulfur-carrier protein] <=> Molybdopterin + 2 Sulfur-carrier protein (R09395, EC 2.8.1.12). Catalysed by molybdopterin synthase catalytic subunit: moaE (EPZ47_24295).
4. Molybdopterin <=> Adenylated molybdopterin. ATP + Molybdopterin <=> Diphosphate + Adenylated molybdopterin (R09726, EC 2.7.7.75). Catalysed by molybdopterin adenylyltransferase: moaB (EPZ47_08940), moaB (EPZ47_13035).
5. Adenylated molybdopterin <=> Molybdoenzyme molybdenum cofactor. Adenylated molybdopterin + Molybdate <=> Molybdoenzyme molybdenum cofactor + AMP + H2O (R09735, EC 2.10.1.1). Catalysed by molybdopterin molybdotransferase: EPZ47_08945, EPZ47_13040.

Reaction sequence 47
1. IMP <=> N6-(1,2-Dicarboxyethyl)-AMP. GTP + IMP + L-Aspartate <=> GDP + Orthophosphate + N6-(1,2-Dicarboxyethyl)-AMP (R01135, EC 6.3.4.4). Catalysed by adenylosuccinate synthase: EPZ47_02730.
2. N6-(1,2-Dicarboxyethyl)-AMP <=> AMP. N6-(1,2-Dicarboxyethyl)-AMP <=> Fumarate + AMP (R01083, EC 4.3.2.2). Catalysed by adenylosuccinate lyase: EPZ47_18190.
3. AMP <=> ADP. ATP + AMP <=> 2 ADP (R00127, EC 2.7.4.3). Catalysed by adenylate kinase: EPZ47_05620.
4. ADP <=> ATP. ATP + NDP <=> ADP + Nucleoside triphosphate (R00331, EC 2.7.4.6). Catalysed by nucleoside-diphosphate kinase: EPZ47_05240.

Reaction sequence 48
1. D-Ribulose 5-phosphate <=> D-Arabinose 5-phosphate. D-Arabinose 5-phosphate <=> D-Ribulose 5-phosphate (R01530, EC 5.3.1.13). Catalysed by arabinose-5-phosphate isomerase: EPZ47_04525.
2. D-Arabinose 5-phosphate <=> 3-Deoxy-D-manno-octulosonate 8-phosphate. 3-Deoxy-D-manno-octulosonate 8-phosphate + Orthophosphate <=> Phosphoenolpyruvate + D-Arabinose 5-phosphate + H2O (R03254, EC 2.5.1.55). Catalysed by 2-dehydro-3-deoxyphosphooctonate aldolase (KDO 8-P synthase): kdsA (EPZ47_05855).
3. 3-Deoxy-D-manno-octulosonate 8-phosphate <=> 3-Deoxy-D-manno-octulosonate. 3-Deoxy-D-manno-octulosonate 8-phosphate + H2O <=> 3-Deoxy-D-manno-octulosonate + Orthophosphate (R03350, EC 3.1.3.45). Catalysed by 3-deoxy-D-manno-octulosonate 8-phosphate phosphatase (KDO 8-P phosphatase): EPZ47_04520.
4. 3-Deoxy-D-manno-octulosonate <=> CMP-3-deoxy-D-manno-octulosonate. CTP + 3-Deoxy-D-manno-octulosonate <=> Diphosphate + CMP-3-deoxy-D-manno-octulosonate (R03351, EC 2.7.7.38). Catalysed by 3-deoxy-manno-octulosonate cytidylyltransferase (CMP-KDO synthetase): EPZ47_20580.

Reaction sequence 49
1. beta-D-Glucose 6-phosphate <=> D-Glucono-1,5-lactone 6-phosphate. Reaction R02736 (zwf, EPZ47_13455), as in step 1 of reaction sequence 6.
2. D-Glucono-1,5-lactone 6-phosphate <=> 6-Phospho-D-gluconate. Reaction R02035 (pgl, EPZ47_12720), as in step 2 of reaction sequence 6.
3. 6-Phospho-D-gluconate <=> 2-Dehydro-3-deoxy-6-phospho-D-gluconate. 6-Phospho-D-gluconate <=> 2-Dehydro-3-deoxy-6-phospho-D-gluconate + H2O (R02036, EC 4.2.1.12). Catalysed by phosphogluconate dehydratase: EPZ47_06600.
4. 2-Dehydro-3-deoxy-6-phospho-D-gluconate <=> D-Glyceraldehyde 3-phosphate + Pyruvate (R05605, EC 4.1.2.14). Catalysed by 2-dehydro-3-deoxyphosphogluconate aldolase / (4S)-4-hydroxy-2-oxoglutarate aldolase: EPZ47_06675.

Reaction sequence 50
1. Sulfate <=> Adenylyl sulfate. ATP + Sulfate <=> Diphosphate + Adenylyl sulfate (R00529, EC 2.7.7.4). Catalysed by bifunctional enzyme CysN/CysC: cysN (EPZ47_04605); sulfate adenylyltransferase subunit 2: cysD (EPZ47_04600).
2. Adenylyl sulfate <=> 3'-Phosphoadenylyl sulfate. ATP + Adenylyl sulfate <=> ADP + 3'-Phosphoadenylyl sulfate (R00509, EC 2.7.1.25). Catalysed by adenylylsulfate kinase: cysC (EPZ47_02490); bifunctional enzyme CysN/CysC: cysN.
3. 3'-Phosphoadenylyl sulfate <=> Sulfite. Thioredoxin + 3'-Phosphoadenylyl sulfate <=> Thioredoxin disulfide + Sulfite + Adenosine 3',5'-bisphosphate (R02021, EC 1.8.4.8). Catalysed by phosphoadenosine phosphosulfate reductase: EPZ47_20095.
4. Sulfite <=> Hydrogen sulfide. Hydrogen sulfide + 3 NADP+ + 3 H2O <=> Sulfite + 3 NADPH + 3 H+ (R00858, EC 1.8.1.2). Catalysed by sulfite reductase (NADPH) flavoprotein alpha-component: EPZ47_04210, EPZ47_16790; sulfite reductase (NADPH) hemoprotein beta-component: EPZ47_10530.

Reaction sequence 51
1. Glycine + Lipoylprotein <=> [Protein]-S8-aminomethyldihydrolipoyllysine + CO2 (R03425, EC 1.4.4.2). Catalysed by glycine cleavage system P protein (glycine dehydrogenase): gcvP (EPZ47_23365).
2. [Protein]-S8-aminomethyldihydrolipoyllysine + Tetrahydrofolate <=> Dihydrolipoylprotein + 5,10-Methylenetetrahydrofolate + Ammonia (R04125, EC 2.1.2.10). Catalysed by glycine cleavage system T protein (aminomethyltransferase): EPZ47_12025, EPZ47_12040, gcvT (EPZ47_23375), gcvT (EPZ47_28460).
3. Dihydrolipoylprotein <=> Lipoylprotein. Dihydrolipoylprotein + NAD+ <=> Lipoylprotein + NADH + H+ (R03815, EC 1.8.1.4). Catalysed by dihydrolipoyl dehydrogenase: lpdA.
4. From the substrate of step 2: Glycine + Tetrahydrofolate <=> Ammonia + 5,10-Methylenetetrahydrofolate. Glycine + Tetrahydrofolate + NAD+ <=> 5,10-Methylenetetrahydrofolate + Ammonia + CO2 + NADH + H+ (R01221, EC 1.4.1.27). Catalysed by glycine cleavage system P protein (glycine dehydrogenase): gcvP; dihydrolipoyl dehydrogenase: lpdA; glycine cleavage system T protein (aminomethyltransferase): EPZ47_12025, EPZ47_12040, gcvT; glycine cleavage system H protein: gcvH (EPZ47_23360), gcvH (EPZ47_28455).

Reaction sequence 52
1. 3-Methyl-2-oxobutanoic acid + Acetyl-CoA <=> alpha-Isopropylmalate. alpha-Isopropylmalate + CoA <=> Acetyl-CoA + 3-Methyl-2-oxobutanoic acid + H2O (R01213, EC 2.3.3.13). Catalysed by 2-isopropylmalate synthase: leuA (EPZ47_05300), leuA (EPZ47_16175).
2. alpha-Isopropylmalate => (2R,3S)-3-Isopropylmalate. alpha-Isopropylmalate <=> 2-Isopropylmaleate + H2O (R03968, EC 4.2.1.33). Catalysed by 3-isopropylmalate/(R)-2-methylmalate dehydratase large subunit: leuC (EPZ47_19490); 3-isopropylmalate/(R)-2-methylmalate dehydratase small subunit: leuD (EPZ47_19485). Then: (2R,3S)-3-Isopropylmalate <=> 2-Isopropylmaleate + H2O (R04001, EC 4.2.1.33). Catalysed by 3-isopropylmalate/(R)-2-methylmalate dehydratase large subunit: leuC; 3-isopropylmalate/(R)-2-methylmalate dehydratase small subunit: leuD.
3. (2R,3S)-3-Isopropylmalate <=> 4-Methyl-2-oxopentanoate. (2R,3S)-3-Isopropylmalate + NAD+ <=> (2S)-2-Isopropyl-3-oxosuccinate + NADH + H+ (R04426, EC 1.1.1.85). Catalysed by 3-isopropylmalate dehydrogenase: leuB (EPZ47_19475). Then: 4-Methyl-2-oxopentanoate + CO2 <=> (2S)-2-Isopropyl-3-oxosuccinate (R01652). Non-enzymatic.

Reaction sequence 53 (genes listed for only part of it)
1. Acetyl-CoA <=> Malonyl-CoA. ATP + Acetyl-CoA + HCO3- <=> ADP + Orthophosphate + Malonyl-CoA (R00742, EC 6.4.1.2). Catalysed by acetyl-CoA carboxylase, biotin carboxylase subunit: accC (EPZ47_03200); acetyl-CoA carboxylase carboxyl transferase subunit alpha: EPZ47_05840; acetyl-CoA carboxylase carboxyl transferase subunit beta: EPZ47_19445; acetyl-CoA carboxylase biotin carboxyl carrier protein: EPZ47_03205; acetyl-CoA/propionyl-CoA/long-chain acyl-CoA carboxylase, biotin carboxylase, biotin carboxyl carrier protein: EPZ47_25845.
2. Malonyl-CoA <=> Malonyl-[acyl-carrier protein]. Malonyl-CoA + Acyl-carrier protein <=> CoA + Malonyl-[acyl-carrier protein] (R01626, EC 2.3.1.39). Catalysed by [acyl-carrier-protein] S-malonyltransferase: fabD (EPZ47_20505).
3. From the substrate of step 1: Acetyl-CoA <=> Acetyl-[acyl-carrier protein]. Reaction R01624. No gene is listed for this step.
4. Acetyl-[acyl-carrier protein] + Malonyl-[acyl-carrier protein] <=> Acetoacetyl-[acp]. Reaction R04355 (EPZ47_02205, EPZ47_14950, EPZ47_20905, EPZ47_02190, fabF), as in step 1 of reaction sequence 1.
- Alternative to steps 3-4: Acetyl-CoA + Malonyl-[acyl-carrier protein] <=> Acetoacetyl-[acp]. Acetyl-CoA + Malonyl-[acyl-carrier protein] <=> Acetoacetyl-[acp] + CoA + CO2 (R10707, EC 2.3.1.180). Catalysed by 3-oxoacyl-[acyl-carrier-protein] synthase III: EPZ47_07955.

Reaction sequence 54
1. D-Glucose 1-phosphate <=> dTDP-glucose. dTTP + D-Glucose 1-phosphate <=> Diphosphate + dTDP-glucose (R02328, EC 2.7.7.24). Catalysed by glucose-1-phosphate thymidylyltransferase: rfbA (EPZ47_01415).
2. dTDP-glucose <=> dTDP-4-oxo-6-deoxy-D-glucose. dTDP-glucose <=> dTDP-4-oxo-6-deoxy-D-glucose + H2O (R06513, EC 4.2.1.46). Catalysed by dTDP-glucose 4,6-dehydratase: rfbB (EPZ47_01420).
3. dTDP-4-oxo-6-deoxy-D-glucose <=> dTDP-4-dehydro-beta-L-rhamnose (R06514, EC 5.1.3.13). Catalysed by dTDP-4-dehydrorhamnose 3,5-epimerase: rfbC (EPZ47_01410).
4. dTDP-4-dehydro-beta-L-rhamnose <=> dTDP-L-rhamnose. dTDP-L-rhamnose + NADP+ <=> dTDP-4-dehydro-beta-L-rhamnose + NADPH + H+ (R02777, EC 1.1.1.133). Catalysed by dTDP-4-dehydrorhamnose reductase: rfbD (EPZ47_01405), EPZ47_26545.

Reaction sequence 55
1. Octanoyl-[acp] <=> [Lipoyl-carrier protein E2]-N6-octanoyl-L-lysine. Octanoyl-[acp] + Lipoyl-carrier protein E2 <=> [Lipoyl-carrier protein E2]-N6-octanoyl-L-lysine + Acyl-carrier protein (R12427, EC 2.3.1.181). Catalysed by lipoyl(octanoyl) transferase: lipB (EPZ47_26080).
2. [Lipoyl-carrier protein E2]-N6-octanoyl-L-lysine <=> Enzyme N6-(dihydrolipoyl)lysine. [Lipoyl-carrier protein E2]-N6-octanoyl-L-lysine + [Fe-S] cluster scaffold protein carrying a [4Fe-4S]2+ cluster + 2 S-Adenosyl-L-methionine + 2 Reduced [2Fe-2S] ferredoxin + 8 H+ <=> Enzyme N6-(dihydrolipoyl)lysine + [Fe-S] cluster scaffold protein + 2 Hydrogen sulfide + 4 Fe2+ + 2 L-Methionine + 2 5'-Deoxyadenosine + 2 Oxidized [2Fe-2S] ferredoxin (R12423, EC 2.8.1.8). Catalysed by lipoyl synthase: lipA (EPZ47_26075).
3. From the substrate of step 1: Octanoyl-[acp] <=> [Glycine cleavage system H]-N6-octanoyl-L-lysine. Octanoyl-[acp] + Glycine cleavage system H <=> [Glycine cleavage system H]-N6-octanoyl-L-lysine + Acyl-carrier protein (R12428, EC 2.3.1.181). Catalysed by lipoyl(octanoyl) transferase: lipB.
4. [Glycine cleavage system H]-N6-octanoyl-L-lysine <=> Dihydrolipoylprotein. [Glycine cleavage system H]-N6-octanoyl-L-lysine + [Fe-S] cluster scaffold protein carrying a [4Fe-4S]2+ cluster + 2 S-Adenosyl-L-methionine + 2 Reduced [2Fe-2S] ferredoxin + 8 H+ <=> Dihydrolipoylprotein + [Fe-S] cluster scaffold protein + 2 Hydrogen sulfide + 4 Fe2+ + 2 L-Methionine + 2 5'-Deoxyadenosine + 2 Oxidized [2Fe-2S] ferredoxin (R12424, EC 2.8.1.8). Catalysed by lipoyl synthase: lipA.

Reaction sequence 56
1. UDP-N-acetyl-alpha-D-glucosamine <=> UDP-2-acetamido-2,6-dideoxy-beta-L-arabino-hexos-4-ulose. UDP-N-acetyl-alpha-D-glucosamine <=> UDP-2-acetamido-2,6-dideoxy-beta-L-arabino-hexos-4-ulose + H2O (R09697, EC 4.2.1.115). Catalysed by UDP-N-acetylglucosamine 4,6-dehydratase: EPZ47_08535.
2. UDP-2-acetamido-2,6-dideoxy-beta-L-arabino-hexos-4-ulose <=> UDP-2-acetamido-2,6-dideoxy-beta-L-lyxo-4-hexulose (R12553, EC 1.1.1.367). Catalysed by UDP-2-acetamido-2,6-beta-L-arabino-hexul-4-ose reductase: EPZ47_08540.
3. UDP-2-acetamido-2,6-dideoxy-beta-L-lyxo-4-hexulose <=> UDP-2-acetamido-2,6-dideoxy-beta-L-talose. UDP-2-acetamido-2,6-dideoxy-beta-L-lyxo-4-hexulose + NADPH + H+ <=> UDP-2-acetamido-2,6-dideoxy-beta-L-talose + NADP+ (R12552, EC 1.1.1.367). Catalysed by UDP-2-acetamido-2,6-beta-L-arabino-hexul-4-ose reductase: EPZ47_08540.
4. UDP-2-acetamido-2,6-dideoxy-beta-L-talose <=> UDP-N-acetyl-beta-L-fucosamine (R10676, EC 5.1.3.28). Catalysed by UDP-N-acetyl-L-fucosamine synthase: EPZ47_08545.

Reaction sequence 57
1. Hydroxyproline <=> cis-4-Hydroxy-D-proline (R03296, EC 5.1.1.8). Catalysed by 4-hydroxyproline epimerase: EPZ47_14010.
2. cis-4-Hydroxy-D-proline <=> 1-Pyrroline-4-hydroxy-2-carboxylate. cis-4-Hydroxy-D-proline + Acceptor <=> 1-Pyrroline-4-hydroxy-2-carboxylate + Reduced acceptor (R11428, EC 1.5.99.-). Catalysed by D-hydroxyproline dehydrogenase subunit beta: EPZ47_14005; D-hydroxyproline dehydrogenase subunit alpha: EPZ47_13995; D-hydroxyproline dehydrogenase subunit gamma: EPZ47_14000.
3. 1-Pyrroline-4-hydroxy-2-carboxylate <=> 2,5-Dioxopentanoate. 1-Pyrroline-4-hydroxy-2-carboxylate + H2O <=> 2,5-Dioxopentanoate + Ammonia (R02280, EC 3.5.4.22). Catalysed by 1-pyrroline-4-hydroxy-2-carboxylate deaminase: EPZ47_13955, EPZ47_23820.
4. 2,5-Dioxopentanoate <=> 2-Oxoglutarate. 2,5-Dioxopentanoate + NADP+ + H2O <=> 2-Oxoglutarate + NADPH + H+ (R00264, EC 1.2.1.26, 1.2.1.3). Catalysed by aldehyde dehydrogenase (NAD+): EPZ47_11505, EPZ47_17895, EPZ47_18565; 2,5-dioxopentanoate dehydrogenase: EPZ47_12710.

Reaction sequence 58
1. GMP <=> Guanosine. GMP + H2O <=> Guanosine + Orthophosphate (R01227, EC 3.1.3.5, 3.1.3.-). Catalysed by 5'-nucleotidase: EPZ47_08725; 5'/3'-nucleotidase: surE; GMP/IMP 5'-nucleotidase: EPZ47_01375.
2. Guanosine <=> Guanine. Guanosine + Orthophosphate <=> Guanine + alpha-D-Ribose 1-phosphate (R02147, EC 2.4.2.1). Catalysed by purine-nucleoside/S-methyl-5'-thioadenosine phosphorylase / adenosine deaminase: pgeF; purine/pyrimidine-nucleoside phosphorylase: EPZ47_08985.

Name of this pathway: Metabolic pathways - Pseudomonas viciae
KEGG pathway pvk01100
